tRNA charging in Pseudomonas aeruginosa PAO1
Subsystem of Model Exported from COBRA Toolbox (medeirosfilho1/Integration-paeruginosa), a genome-scale metabolic model of Pseudomonas aeruginosa PAO1. It holds 16 reactions and 17 genes.
The model file names no subsystems; reactions are grouped by the subsystem or pathway that their identifiers have in BiGG, VMH, KEGG or MetaCyc, so a group may be only a fragment of its pathway.

- L-Arginine + ATP C10H12N5O13P3 + TRNA(Arg) => AMP C10H12N5O7P + L-Arginyl-tRNA(Arg) + Diphosphate in the cytoplasm. Arginyl-tRNA synthetase (EC 6.1.1.19), encoded by argS [PA5051].
- L-Aspartate + ATP C10H12N5O13P3 + TRNA(Asp) => AMP C10H12N5O7P + L-Aspartyl-tRNA(Asp) + Diphosphate in the cytoplasm. Aspartyl-tRNA synthetase (EC 6.1.1.12, 6.1.1.23), encoded by aspS [PA0963].
- ATP C10H12N5O13P3 + L-Cysteine + TRNA(Cys) => AMP C10H12N5O7P + L-Cysteinyl-tRNA(Cys) + Diphosphate in the cytoplasm. Cysteinyl-tRNA synthetase (EC 6.1.1.15, 6.1.1.16), encoded by cysS [PA1795].
- ATP C10H12N5O13P3 + Glycine + TRNA(Gly) => AMP C10H12N5O7P + Glycyl-tRNA(Gly) + Diphosphate in the cytoplasm. Glycyl-tRNA synthetase (EC 6.1.1.14), encoded by glyS [PA0008] and glyQ [PA0009].
- ATP C10H12N5O13P3 + L-Isoleucine + TRNA(Ile) => AMP C10H12N5O7P + L-Isoleucyl-tRNA(Ile) + Diphosphate in the cytoplasm. Isoleucyl-tRNA synthetase (EC 6.1.1.5), encoded by ileS [PA4560].
- ATP C10H12N5O13P3 + L-Leucine + TRNA(Leu) => AMP C10H12N5O7P + L-Leucyl-tRNA(Leu) + Diphosphate in the cytoplasm. Leucyl-tRNA synthetase (EC 6.1.1.4), encoded by leuS [PA3987].
- ATP C10H12N5O13P3 + L-Lysine + TRNA(Lys) => AMP C10H12N5O7P + L-Lysine-tRNA (Lys) + Diphosphate in the cytoplasm. Lysyl-tRNA synthetase (EC 6.1.1.6), encoded by lysS [PA3700].
- ATP C10H12N5O13P3 + L-Methionine + TRNA(Met) => AMP C10H12N5O7P + L-Methionyl-tRNA (Met) + Diphosphate in the cytoplasm. Methionyl-tRNA synthetase (EC 6.1.1.10), encoded by metG [PA3482].
- ATP C10H12N5O13P3 + L-Phenylalanine + TRNA(Phe) => AMP C10H12N5O7P + L-Phenylalanyl-tRNA(Phe) + Diphosphate in the cytoplasm. Phenylalanyl-tRNA synthetase (EC 6.1.1.20), encoded by pheT [PA2739] and pheS [PA2740].
- ATP C10H12N5O13P3 + L-Proline + TRNA(Pro) => AMP C10H12N5O7P + Diphosphate + L-Prolyl-tRNA(Pro) in the cytoplasm. Prolyl-tRNA synthetase (EC 6.1.1.15), encoded by proS [PA0956].
- ATP C10H12N5O13P3 + L-Serine + TRNA(Ser) => AMP C10H12N5O7P + Diphosphate + L-Seryl-tRNA(Ser) in the cytoplasm. Seryl-tRNA synthetase (EC 6.1.1.11), encoded by serS [PA2612].
- ATP C10H12N5O13P3 + L-Threonine + TRNA(Thr) => AMP C10H12N5O7P + Diphosphate + L-Threonyl-tRNA(Thr) in the cytoplasm. Threonyl-tRNA synthetase (EC 6.1.1.3), encoded by thrS [PA2744].
- ATP C10H12N5O13P3 + TRNA(Trp) + L-Tryptophan => AMP C10H12N5O7P + Diphosphate + L-Tryptophanyl-tRNA(Trp) in the cytoplasm. Tryptophanyl-tRNA synthetase (EC 6.1.1.2), encoded by trpS [PA4439].
- ATP C10H12N5O13P3 + TRNA(Val) + L-Valine => AMP C10H12N5O7P + Diphosphate + L-Valyl-tRNA(Val) in the cytoplasm. Valyl-tRNA synthetase (EC 6.1.1.9), encoded by valS [PA3834].
- L-Alanine + ATP C10H12N5O13P3 + TRNA(Ala) => L-Alanyl-tRNA(Ala) + AMP C10H12N5O7P + Diphosphate in the cytoplasm. Alanyl-tRNA synthetase (EC 6.1.1.7), encoded by alaS [PA0903].
- L-Alanyl-tRNA(Ala) + AMP C10H12N5O7P + Diphosphate => L-Alanine + ATP C10H12N5O13P3 + TRNA(Ala) in the cytoplasm. Alanyl-tRNA synthetase (EC 6.1.1.7), encoded by alaS [PA0903].